bin_26_metaspades (gzampieri/coco_paper): Glycerophospholipid metabolism
Organism: an organism or community that the file does not name
100 reactions and 10 genes.
The model file names no subsystems; reactions are grouped by the subsystem or pathway that their identifiers have in BiGG, VMH, KEGG or MetaCyc, so a group may be only a fragment of its pathway.

1. Acyl-(acyl carrier protein):phosphate acyltransferase (C12:0)
   Dodecanoyl-ACP (n-C12:0ACP) + H+ + Phosphate -> Acyl carrier protein + Dodecanoly-phosphate (n-C12:0)  (cytosol)
   Genes: bin_26_metaspades__12_57

2. Acylphosphatase (C12:0)
   Dodecanoly-phosphate (n-C12:0) + H2O -> Dodecanoate (n-C12:0) + 2 H+ + Phosphate  (cytosol)

3. 2-acyl-glycerophospho-ethanolamine acyltransferase (n-C12:0)
   2-Acyl-sn-glycero-3-phosphoethanolamine (n-C12:0) + ATP + Dodecanoate (n-C12:0) -> AMP + Phosphatidylethanolamine (didodecanoyl, n-C12:0) + Diphosphate  (cytosol)

4. 2-acyl-glycerophospho-glycerol acyltransferase (n-C12:0)
   2-Acyl-sn-glycero-3-phosphoglycerol (n-C12:0) + ATP + Dodecanoate (n-C12:0) -> AMP + Phosphatidylglycerol (didodecanoyl, n-C12:0) + Diphosphate  (cytosol)

5. Acyl-(acyl carrier protein):phosphate acyltransferase (C14:0)
   H+ + Myristoyl-ACP (n-C14:0ACP) + Phosphate -> Acyl carrier protein + Tetradecanoyl-phosphate (n-C14:0)  (cytosol)
   Genes: bin_26_metaspades__12_57

6. Acylphosphatase (C14:0)
   H2O + Tetradecanoyl-phosphate (n-C14:0) -> 2 H+ + Phosphate + Tetradecanoate (n-C14:0)  (cytosol)

7. 2-acyl-glycerophospho-ethanolamine acyltransferase (n-C14:0)
   2-Acyl-sn-glycero-3-phosphoethanolamine (n-C14:0) + ATP + Tetradecanoate (n-C14:0) -> AMP + Phosphatidylethanolamine (ditetradecanoyl, n-C14:0) + Diphosphate  (cytosol)

8. 2-acyl-glycerophospho-glycerol acyltransferase (n-C14:0)
   2-Acyl-sn-glycero-3-phosphoglycerol (n-C14:0) + ATP + Tetradecanoate (n-C14:0) -> AMP + Phosphatidylglycerol (ditetradecanoyl, n-C14:0) + Diphosphate  (cytosol)

9. Acyl-(acyl carrier protein):phosphate acyltransferase (C14:1)
   H+ + Phosphate + Cis-tetradec-7-enoyl-[acyl-carrier protein] (n-C14:1) -> Acyl carrier protein + Tetradecanoyl-phosphate (n-C14:1)  (cytosol)
   Genes: bin_26_metaspades__12_57

10. Acylphosphatase (C14:1)
   H2O + Tetradecanoyl-phosphate (n-C14:1) -> 2 H+ + Phosphate + Tetradecenoate (n-C14:1)  (cytosol)

11. 2-acyl-glycerophospho-ethanolamine acyltransferase (n-C14:1)
   2-Acyl-sn-glycero-3-phosphoethanolamine (n-C14:1) + ATP + Tetradecenoate (n-C14:1) -> AMP + Phosphatidylethanolamine (ditetradec-7-enoyl, n-C14:1) + Diphosphate  (cytosol)

12. Acyl-(acyl carrier protein):phosphate acyltransferase (C16:0)
   H+ + Palmitoyl-ACP (n-C16:0ACP) + Phosphate -> Acyl carrier protein + Hexadecanoyl-phosphate (n-C16:0)  (cytosol)
   Genes: bin_26_metaspades__12_57

13. Acylphosphatase (C16:0)
   H2O + Hexadecanoyl-phosphate (n-C16:0) -> 2 H+ + Hexadecanoate (n-C16:0) + Phosphate  (cytosol)

14. 2-acyl-glycerophospho-ethanolamine acyltransferase (n-C16:0), EC 2.3.1.40
   2-Acyl-sn-glycero-3-phosphoethanolamine (n-C16:0) + ATP + Hexadecanoate (n-C16:0) -> AMP + Phosphatidylethanolamine (dihexadecanoyl, n-C16:0) + Diphosphate  (cytosol)

15. 2-acyl-glycerophospho-glycerol acyltransferase (n-C16:0)
   2-Acyl-sn-glycero-3-phosphoglycerol (n-C16:0) + ATP + Hexadecanoate (n-C16:0) -> AMP + Phosphatidylglycerol (dihexadecanoyl, n-C16:0) + Diphosphate  (cytosol)

16. Acyl-(acyl carrier protein):phosphate acyltransferase (C16:1)
   H+ + Cis-hexadec-9-enoyl-[acyl-carrier protein] (n-C16:1) + Phosphate -> Acyl carrier protein + Hexadecanoyl-phosphate (n-C16:1)  (cytosol)
   Genes: bin_26_metaspades__12_57

17. Acylphosphatase (C16:1)
   H2O + Hexadecanoyl-phosphate (n-C16:1) -> 2 H+ + Hexadecenoate (n-C16:1) + Phosphate  (cytosol)

18. Acyl-(acyl carrier protein):phosphate acyltransferase (C18:0)
   H+ + Octadecanoyl-ACP (n-C18:0ACP) + Phosphate -> Acyl carrier protein + Octadecanoyl-phosphate (n-C18:0)  (cytosol)
   Genes: bin_26_metaspades__12_57

19. Acylphosphatase (C18:0)
   H2O + Octadecanoyl-phosphate (n-C18:0) -> 2 H+ + Octadecanoate (n-C18:0) + Phosphate  (cytosol)

20. Acyl-(acyl carrier protein):phosphate acyltransferase (C18:1)
   H+ + Cis-octadec-11-enoyl-[acyl-carrier protein] (n-C18:1) + Phosphate -> Acyl carrier protein + Octadecanoyl-phosphate (n-C18:1)  (cytosol)
   Genes: bin_26_metaspades__12_57

21. Acylphosphatase (C18:1)
   H2O + Octadecanoyl-phosphate (n-C18:1) -> 2 H+ + Octadecenoate (n-C18:1) + Phosphate  (cytosol)

22. 2-acyl-glycerophospho-ethanolamine acyltransferase (n-C18:1)
   2-Acyl-sn-glycero-3-phosphoethanolamine (n-C18:1) + ATP + Octadecenoate (n-C18:1) -> AMP + Phosphatidylethanolamine (dioctadec-11-enoyl, n-C18:1) + Diphosphate  (cytosol)

23. 2-acyl-glycerophospho-glycerol acyltransferase (n-C18:1)
   2-Acyl-sn-glycero-3-phosphoglycerol (n-C18:1) + ATP + Octadecenoate (n-C18:1) -> AMP + Phosphatidylglycerol (dioctadec-11-enoyl, n-C18:1) + Diphosphate  (cytosol)

24. Diacylglycerol kinase (n-C12:0)
   1,2-Diacyl-sn-glycerol (didodecanoyl, n-C12:0) + ATP -> ADP + H+ + 1,2-didodecanoyl-sn-glycerol 3-phosphate  (cytosol)
   Genes: bin_26_metaspades__9_98

25. CDP-diacylglycerol synthetase (n-C12:0), EC 2.7.7.41
   CTP + H+ + 1,2-didodecanoyl-sn-glycerol 3-phosphate -> CDP-1,2-didodecanoylglycerol + Diphosphate  (cytosol)
   Genes: bin_26_metaspades__18_46 or bin_26_metaspades__18_58

26. Phosphatidylglycerol synthase (n-C12:0), EC 2.7.8.5
   CDP-1,2-didodecanoylglycerol + Glycerol 3-phosphate -> CMP + H+ + Phosphatidylglycerophosphate (didodecanoyl, n-C12:0)  (cytosol)
   Genes: bin_26_metaspades__32_16 or bin_26_metaspades__35_9

27. Diacylglycerol kinase (n-C14:0)
   1,2-Diacyl-sn-glycerol (ditetradecanoyl, n-C14:0) + ATP -> ADP + H+ + 1,2-ditetradecanoyl-sn-glycerol 3-phosphate  (cytosol)
   Genes: bin_26_metaspades__9_98

28. CDP-diacylglycerol synthetase (n-C14:0), EC 2.7.7.41
   CTP + H+ + 1,2-ditetradecanoyl-sn-glycerol 3-phosphate -> CDP-1,2-ditetradecanoylglycerol + Diphosphate  (cytosol)
   Genes: bin_26_metaspades__18_46 or bin_26_metaspades__18_58

29. Phosphatidylglycerol synthase (n-C14:0)
   CDP-1,2-ditetradecanoylglycerol + Glycerol 3-phosphate -> CMP + H+ + Phosphatidylglycerophosphate (ditetradecanoyl, n-C14:0)  (cytosol)
   Genes: bin_26_metaspades__32_16 or bin_26_metaspades__35_9

30. Diacylglycerol kinase (n-C14:1)
   1,2-Diacyl-sn-glycerol (ditetradec-7-enoyl, n-C14:1) + ATP -> ADP + H+ + 1,2-ditetradec-7-enoyl-sn-glycerol 3-phosphate  (cytosol)
   Genes: bin_26_metaspades__9_98

31. CDP-diacylglycerol synthetase (n-C14:1), EC 2.7.7.41
   CTP + H+ + 1,2-ditetradec-7-enoyl-sn-glycerol 3-phosphate -> CDP-1,2-ditetradec-7-enoylglycerol + Diphosphate  (cytosol)
   Genes: bin_26_metaspades__18_46

32. Phosphatidylglycerol synthase (n-C14:1)
   CDP-1,2-ditetradec-7-enoylglycerol + Glycerol 3-phosphate -> CMP + H+ + Phosphatidylglycerophosphate (ditetradec-7-enoyl, n-C14:1)  (cytosol)
   Genes: bin_26_metaspades__32_16

33. Phosphatidylglycerol phosphate phosphatase (n-C14:1)
   H2O + Phosphatidylglycerophosphate (ditetradec-7-enoyl, n-C14:1) -> Phosphatidylglycerol (ditetradec-7-enoyl, n-C14:1) + Phosphate  (cytosol)

34. Diacylglycerol kinase (n-C16:0), EC 2.7.1.107
   1,2-Diacyl-sn-glycerol (dihexadecanoyl, n-C16:0) + ATP -> ADP + H+ + 1,2-dihexadecanoyl-sn-glycerol 3-phosphate  (cytosol)
   Genes: bin_26_metaspades__9_98

35. CDP-diacylglycerol synthetase (n-C16:0), EC 2.7.7.41
   CTP + H+ + 1,2-dihexadecanoyl-sn-glycerol 3-phosphate -> CDP-1,2-dihexadecanoylglycerol + Diphosphate  (cytosol)
   Genes: bin_26_metaspades__18_46 or bin_26_metaspades__18_58

36. Phosphatidylglycerol synthase (n-C16:0), EC 2.7.8.5
   CDP-1,2-dihexadecanoylglycerol + Glycerol 3-phosphate -> CMP + H+ + Phosphatidylglycerophosphate (dihexadecanoyl, n-C16:0)  (cytosol)
   Genes: bin_26_metaspades__32_16 or bin_26_metaspades__35_9

37. Diacylglycerol kinase (n-C16:1)
   1,2-Diacyl-sn-glycerol (dihexadec-9-enoyl, n-C16:1) + ATP -> ADP + H+ + 1,2-dihexadec-9-enoyl-sn-glycerol 3-phosphate  (cytosol)
   Genes: bin_26_metaspades__9_98

38. CDP-diacylglycerol synthetase (n-C16:1), EC 2.7.7.41
   CTP + H+ + 1,2-dihexadec-9-enoyl-sn-glycerol 3-phosphate -> CDP-1,2-dihexadec-9-enoylglycerol + Diphosphate  (cytosol)
   Genes: bin_26_metaspades__18_46 or bin_26_metaspades__18_58

39. Phosphatidylglycerol synthase (n-C16:1), EC 2.7.8.5
   CDP-1,2-dihexadec-9-enoylglycerol + Glycerol 3-phosphate -> CMP + H+ + Phosphatidylglycerophosphate (dihexadec-9-enoyl, n-C16:1)  (cytosol)
   Genes: bin_26_metaspades__32_16 or bin_26_metaspades__35_9

40. Phosphatidylglycerol phosphate phosphatase (n-C16:1), EC 3.1.3.27
   H2O + Phosphatidylglycerophosphate (dihexadec-9-enoyl, n-C16:1) -> Phosphatidylglycerol (dihexadec-9-enoyl, n-C16:1) + Phosphate  (cytosol)

41. Diacylglycerol kinase (n-C18:0)
   1,2-Diacyl-sn-glycerol (dioctadecanoyl, n-C18:0) + ATP -> ADP + H+ + 1,2-dioctadecanoyl-sn-glycerol 3-phosphate  (cytosol)
   Genes: bin_26_metaspades__9_98

42. CDP-diacylglycerol synthetase (n-C18:0), EC 2.7.7.41
   CTP + H+ + 1,2-dioctadecanoyl-sn-glycerol 3-phosphate -> CDP-1,2-dioctadecanoylglycerol + Diphosphate  (cytosol)
   Genes: bin_26_metaspades__18_46 or bin_26_metaspades__18_58

43. Phosphatidylglycerol synthase (n-C18:0), EC 2.7.8.5
   CDP-1,2-dioctadecanoylglycerol + Glycerol 3-phosphate -> CMP + H+ + Phosphatidylglycerophosphate (dioctadecanoyl, n-C18:0)  (cytosol)
   Genes: bin_26_metaspades__32_16 or bin_26_metaspades__35_9

44. Phosphatidylglycerol phosphate phosphatase (n-C18:0), EC 3.1.3.27
   H2O + Phosphatidylglycerophosphate (dioctadecanoyl, n-C18:0) -> Phosphatidylglycerol (dioctadecanoyl, n-C18:0) + Phosphate  (cytosol)

45. Phosphatidylserine syntase (n-C18:0), EC 2.7.8.8
   CDP-1,2-dioctadecanoylglycerol + L-Serine -> CMP + H+ + Phosphatidylserine (dioctadecanoyl, n-C18:0)  (cytosol)

46. Phosphatidylserine decarboxylase (n-C18:0), EC 4.1.1.65
   H+ + Phosphatidylserine (dioctadecanoyl, n-C18:0) -> CO2 + Phosphatidylethanolamine (dioctadecanoyl, n-C18:0)  (cytosol)

47. Diacylglycerol kinase (n-C18:1)
   1,2-Diacyl-sn-glycerol (dioctadec-11-enoyl, n-C18:1) + ATP -> ADP + H+ + 1,2-dioctadec-11-enoyl-sn-glycerol 3-phosphate  (cytosol)
   Genes: bin_26_metaspades__9_98

48. CDP-diacylglycerol synthetase (n-C18:1), EC 2.7.7.41
   CTP + H+ + 1,2-dioctadec-11-enoyl-sn-glycerol 3-phosphate -> CDP-1,2-dioctadec-11-enoylglycerol + Diphosphate  (cytosol)
   Genes: bin_26_metaspades__18_46 or bin_26_metaspades__18_58

49. Phosphatidylglycerol synthase (n-C18:1), EC 2.7.8.5
   CDP-1,2-dioctadec-11-enoylglycerol + Glycerol 3-phosphate -> CMP + H+ + Phosphatidylglycerophosphate (dioctadec-11-enoyl, n-C18:1)  (cytosol)
   Genes: bin_26_metaspades__32_16 or bin_26_metaspades__35_9

50. Lysophospholipase L2 (2-acylglycerophosphotidate, n-C16:1)
   2-hexadec-9-enoyl-sn-glycerol 3-phosphate + H2O -> Glycerol 3-phosphate + 2 H+ + Hexadecenoate (n-C16:1)  (cytosol)

51. Glycerol-3-phosphate acyltransferase (C12:0), EC 2.3.1.15
   Dodecanoyl-ACP (n-C12:0ACP) + Glycerol 3-phosphate -> 1-dodecanoyl-sn-glycerol 3-phosphate + Acyl carrier protein  (cytosol)
   Genes: bin_26_metaspades__12_57

52. 1-tetradecanoyl-sn-glycerol 3-phosphate O-acyltransferase (n-C12:0), EC 2.3.1.51
   1-dodecanoyl-sn-glycerol 3-phosphate + Dodecanoyl-ACP (n-C12:0ACP) -> Acyl carrier protein + 1,2-didodecanoyl-sn-glycerol 3-phosphate  (cytosol)

53. Glycerol-3-phosphate acyltransferase (C14:0), EC 2.3.1.15
   Glycerol 3-phosphate + Myristoyl-ACP (n-C14:0ACP) -> 1-tetradecanoyl-sn-glycerol 3-phosphate + Acyl carrier protein  (cytosol)
   Genes: bin_26_metaspades__12_57

54. 1-tetradecanoyl-sn-glycerol 3-phosphate O-acyltransferase (n-C14:0), EC 2.3.1.51
   1-tetradecanoyl-sn-glycerol 3-phosphate + Myristoyl-ACP (n-C14:0ACP) -> Acyl carrier protein + 1,2-ditetradecanoyl-sn-glycerol 3-phosphate  (cytosol)

55. Glycerol-3-phosphate acyltransferase (C16:0), EC 2.3.1.15
   Glycerol 3-phosphate + Palmitoyl-ACP (n-C16:0ACP) -> 1-hexadecanoyl-sn-glycerol 3-phosphate + Acyl carrier protein  (cytosol)
   Genes: bin_26_metaspades__12_57 or bin_26_metaspades__25_26

56. 1-hexadecanoyl-sn-glycerol 3-phosphate O-acyltransferase (n-C16:0), EC 2.3.1.51
   1-hexadecanoyl-sn-glycerol 3-phosphate + Palmitoyl-ACP (n-C16:0ACP) -> Acyl carrier protein + 1,2-dihexadecanoyl-sn-glycerol 3-phosphate  (cytosol)
   Genes: bin_26_metaspades__9_6

57. Glycerol-3-phosphate acyltransferase (C16:1), EC 2.3.1.15
   Glycerol 3-phosphate + Cis-hexadec-9-enoyl-[acyl-carrier protein] (n-C16:1) -> 1-hexadec-9-enoyl-sn-glycerol 3-phosphate + Acyl carrier protein  (cytosol)
   Genes: bin_26_metaspades__12_57 or bin_26_metaspades__25_26

58. 1-hexadec-7-enoyl-sn-glycerol 3-phosphate O-acyltransferase (n-C16:1), EC 2.3.1.51
   1-hexadec-9-enoyl-sn-glycerol 3-phosphate + Cis-hexadec-9-enoyl-[acyl-carrier protein] (n-C16:1) -> Acyl carrier protein + 1,2-dihexadec-9-enoyl-sn-glycerol 3-phosphate  (cytosol)
   Genes: bin_26_metaspades__9_6

59. Glycerol-3-phosphate acyltransferase (C18:0), EC 2.3.1.15
   Glycerol 3-phosphate + Octadecanoyl-ACP (n-C18:0ACP) -> 1-octadecanoyl-sn-glycerol 3-phosphate + Acyl carrier protein  (cytosol)
   Genes: bin_26_metaspades__12_57 or bin_26_metaspades__25_26

60. 1-octadecanoyl-sn-glycerol 3-phosphate O-acyltransferase (n-C18:0), EC 2.3.1.51
   1-octadecanoyl-sn-glycerol 3-phosphate + Octadecanoyl-ACP (n-C18:0ACP) -> Acyl carrier protein + 1,2-dioctadecanoyl-sn-glycerol 3-phosphate  (cytosol)
   Genes: bin_26_metaspades__9_6

61. Glycerol-3-phosphate acyltransferase (C18:1), EC 2.3.1.15
   Glycerol 3-phosphate + Cis-octadec-11-enoyl-[acyl-carrier protein] (n-C18:1) -> 1-octadec-11-enoyl-sn-glycerol 3-phosphate + Acyl carrier protein  (cytosol)
   Genes: bin_26_metaspades__12_57 or bin_26_metaspades__25_26

62. 1-octadec-7-enoyl-sn-glycerol 3-phosphate O-acyltransferase (n-C18:1), EC 2.3.1.51
   1-octadec-11-enoyl-sn-glycerol 3-phosphate + Cis-octadec-11-enoyl-[acyl-carrier protein] (n-C18:1) -> Acyl carrier protein + 1,2-dioctadec-11-enoyl-sn-glycerol 3-phosphate  (cytosol)
   Genes: bin_26_metaspades__9_6

63. Glycerol-3-phosphate dehydrogenase (NAD), EC 1.1.1.94
   Glycerol 3-phosphate + Nicotinamide adenine dinucleotide <-> Dihydroxyacetone phosphate + H+ + Nicotinamide adenine dinucleotide - reduced  (cytosol)
   Genes: bin_26_metaspades__25_25 or bin_26_metaspades__2_132

64. Lysophospholipase L2 (2-acylglycerophosphoglycerol, n-C12:0)
   2-Acyl-sn-glycero-3-phosphoglycerol (n-C12:0) + H2O -> Dodecanoate (n-C12:0) + Glycerophosphoglycerol + H+  (cytosol)

65. Glycerophosphodiester phosphodiesterase (Glycerophosphoglycerol), EC 3.1.4.46
   Glycerophosphoglycerol + H2O -> Glycerol + Glycerol 3-phosphate + H+  (cytosol)

66. Lysophospholipase L2 (2-acylglycerophosphoglycerol, n-C14:0)
   2-Acyl-sn-glycero-3-phosphoglycerol (n-C14:0) + H2O -> Glycerophosphoglycerol + H+ + Tetradecanoate (n-C14:0)  (cytosol)

67. Lysophospholipase L2 (2-acylglycerophosphoglycerol, n-C16:0)
   2-Acyl-sn-glycero-3-phosphoglycerol (n-C16:0) + H2O -> Glycerophosphoglycerol + H+ + Hexadecanoate (n-C16:0)  (cytosol)

68. Lysophospholipase L2 (2-acylglycerophosphoglycerol, n-C18:1)
   2-Acyl-sn-glycero-3-phosphoglycerol (n-C18:1) + H2O -> Glycerophosphoglycerol + H+ + Octadecenoate (n-C18:1)  (cytosol)

69. Phosphatidate phosphatase (periplasmic, n-C12:0)
   H2O + 1,2-didodecanoyl-sn-glycerol 3-phosphate -> 1,2-Diacyl-sn-glycerol (didodecanoyl, n-C12:0) + Phosphate  (periplasm)

70. Phosphatidate phosphatase (periplasmic, n-C14:0)
   H2O + 1,2-ditetradecanoyl-sn-glycerol 3-phosphate -> 1,2-Diacyl-sn-glycerol (ditetradecanoyl, n-C14:0) + Phosphate  (periplasm)

71. Phosphatidate phosphatase (periplasmic, n-C16:0), EC 3.1.3.4
   H2O + 1,2-dihexadecanoyl-sn-glycerol 3-phosphate -> 1,2-Diacyl-sn-glycerol (dihexadecanoyl, n-C16:0) + Phosphate  (periplasm)

72. Phosphatidate phosphatase (periplasmic, n-C18:1)
   H2O + 1,2-dioctadec-11-enoyl-sn-glycerol 3-phosphate -> 1,2-Diacyl-sn-glycerol (dioctadec-11-enoyl, n-C18:1) + Phosphate  (periplasm)

73. Phosphatidylglycerol phosphate phosphatase (periplasm, n-C14:0), EC 3.1.3.27
   H2O + Phosphatidylglycerophosphate (didodecanoyl, n-C12:0) -> Phosphatidylglycerol (didodecanoyl, n-C12:0) + Phosphate  (periplasm)

74. Phospholipase A1 (phosphatidylglycerol, n-C12:0) (periplasm)
   H2O + Phosphatidylglycerol (didodecanoyl, n-C12:0) -> 2-Acyl-sn-glycero-3-phosphoglycerol (n-C12:0) + Dodecanoate (n-C12:0) + H+  (periplasm)

75. Phosphatidylglycerol phosphate phosphatase (periplasm, n-C14:0)
   H2O + Phosphatidylglycerophosphate (ditetradecanoyl, n-C14:0) -> Phosphatidylglycerol (ditetradecanoyl, n-C14:0) + Phosphate  (periplasm)

76. Phospholipase A1 (phosphatidylglycerol, n-C14:0) (periplasm)
   H2O + Phosphatidylglycerol (ditetradecanoyl, n-C14:0) -> 2-Acyl-sn-glycero-3-phosphoglycerol (n-C14:0) + H+ + Tetradecanoate (n-C14:0)  (periplasm)

77. Phosphatidylglycerol phosphate phosphatase (periplasm, n-C14:1)
   H2O + Phosphatidylglycerophosphate (ditetradec-7-enoyl, n-C14:1) -> Phosphatidylglycerol (ditetradec-7-enoyl, n-C14:1) + Phosphate  (periplasm)

78. Cardiolipin synthase (periplasmic, n-C14:1)
   2 Phosphatidylglycerol (ditetradec-7-enoyl, n-C14:1) <-> Cardiolipin (tetratetradec-7-enoyl, n-C14:1) + Glycerol  (periplasm)

79. Cardiolipin hydrolase (periplasm, n-C14:1)
   Cardiolipin (tetratetradec-7-enoyl, n-C14:1) + H2O -> H+ + 1,2-ditetradec-7-enoyl-sn-glycerol 3-phosphate + Phosphatidylglycerol (ditetradec-7-enoyl, n-C14:1)  (periplasm)

80. Phosphatidate phosphatase (periplasmic, n-C14:1)
   H2O + 1,2-ditetradec-7-enoyl-sn-glycerol 3-phosphate -> 1,2-Diacyl-sn-glycerol (ditetradec-7-enoyl, n-C14:1) + Phosphate  (periplasm)

81. Cardiolipin synthase (periplasmic, n-C16:1)
   2 Phosphatidylglycerol (dihexadec-9-enoyl, n-C16:1) <-> Cardiolipin (tetrahexadec-9-enoyl, n-C16:1) + Glycerol  (periplasm)

82. Cardiolipin hydrolase (periplasm, n-C16:1)
   Cardiolipin (tetrahexadec-9-enoyl, n-C16:1) + H2O -> H+ + 1,2-dihexadec-9-enoyl-sn-glycerol 3-phosphate + Phosphatidylglycerol (dihexadec-9-enoyl, n-C16:1)  (periplasm)

83. Phosphatidate phosphatase (periplasmic, n-C16:1)
   H2O + 1,2-dihexadec-9-enoyl-sn-glycerol 3-phosphate -> 1,2-Diacyl-sn-glycerol (dihexadec-9-enoyl, n-C16:1) + Phosphate  (periplasm)

84. Phospholipase A1 (phosphatidate, n-C16:1) (periplasm)
   H2O + 1,2-dihexadec-9-enoyl-sn-glycerol 3-phosphate -> 2-hexadec-9-enoyl-sn-glycerol 3-phosphate + Hexadecenoate (n-C16:1)  (periplasm)

85. Cardiolipin synthase (periplasmic, n-C18:0)
   2 Phosphatidylglycerol (dioctadecanoyl, n-C18:0) <-> Cardiolipin (tetraoctadecanoyl, n-C18:0) + Glycerol  (periplasm)

86. Cardiolipin hydrolase (periplasm, n-C18:0)
   Cardiolipin (tetraoctadecanoyl, n-C18:0) + H2O -> H+ + 1,2-dioctadecanoyl-sn-glycerol 3-phosphate + Phosphatidylglycerol (dioctadecanoyl, n-C18:0)  (periplasm)

87. Phosphatidate phosphatase (periplasmic, n-C18:0)
   H2O + 1,2-dioctadecanoyl-sn-glycerol 3-phosphate -> 1,2-Diacyl-sn-glycerol (dioctadecanoyl, n-C18:0) + Phosphate  (periplasm)

88. Phosphatidylglycerol phosphate phosphatase (periplasm, n-C16:0), EC 3.1.3.27
   H2O + Phosphatidylglycerophosphate (dihexadecanoyl, n-C16:0) -> Phosphatidylglycerol (dihexadecanoyl, n-C16:0) + Phosphate  (periplasm)

89. Phospholipase A1 (phosphatidylglycerol, n-C16:0) (periplasm)
   H2O + Phosphatidylglycerol (dihexadecanoyl, n-C16:0) -> 2-Acyl-sn-glycero-3-phosphoglycerol (n-C16:0) + H+ + Hexadecanoate (n-C16:0)  (periplasm)

90. Phosphatidylglycerol phosphate phosphatase (periplasm, n-C16:1), EC 3.1.3.27
   H2O + Phosphatidylglycerophosphate (dihexadec-9-enoyl, n-C16:1) -> Phosphatidylglycerol (dihexadec-9-enoyl, n-C16:1) + Phosphate  (periplasm)

91. Phosphatidylglycerol phosphate phosphatase (periplasm, n-C18:0), EC 3.1.3.27
   H2O + Phosphatidylglycerophosphate (dioctadecanoyl, n-C18:0) -> Phosphatidylglycerol (dioctadecanoyl, n-C18:0) + Phosphate  (periplasm)

92. Phosphatidylglycerol phosphate phosphatase (periplasm, n-C18:1), EC 3.1.3.27
   H2O + Phosphatidylglycerophosphate (dioctadec-11-enoyl, n-C18:1) -> Phosphatidylglycerol (dioctadec-11-enoyl, n-C18:1) + Phosphate  (periplasm)

93. Phospholipase A1 (phosphatidylglycerol, n-C18:1) (periplasm)
   H2O + Phosphatidylglycerol (dioctadec-11-enoyl, n-C18:1) -> 2-Acyl-sn-glycero-3-phosphoglycerol (n-C18:1) + H+ + Octadecenoate (n-C18:1)  (periplasm)

94. Phospholipase A1 (phosphatidylethanolamine, n-C12:0) (periplasm)
   H2O + Phosphatidylethanolamine (didodecanoyl, n-C12:0) -> 2-Acyl-sn-glycero-3-phosphoethanolamine (n-C12:0) + Dodecanoate (n-C12:0) + H+  (periplasm)

95. Phospholipase A1 (phosphatidylethanolamine, n-C14:0) (periplasm)
   H2O + Phosphatidylethanolamine (ditetradecanoyl, n-C14:0) -> 2-Acyl-sn-glycero-3-phosphoethanolamine (n-C14:0) + H+ + Tetradecanoate (n-C14:0)  (periplasm)

96. Phospholipase A1 (phosphatidylethanolamine, n-C14:1) (periplasm)
   H2O + Phosphatidylethanolamine (ditetradec-7-enoyl, n-C14:1) -> 2-Acyl-sn-glycero-3-phosphoethanolamine (n-C14:1) + H+ + Tetradecenoate (n-C14:1)  (periplasm)

97. Phospholipase A1 (phosphatidylethanolamine, n-C16:0) (periplasm), EC 3.1.1.32
   H2O + Phosphatidylethanolamine (dihexadecanoyl, n-C16:0) -> 2-Acyl-sn-glycero-3-phosphoethanolamine (n-C16:0) + H+ + Hexadecanoate (n-C16:0)  (periplasm)

98. Phospholipase A1 (phosphatidylethanolamine, n-C18:1) (periplasm)
   H2O + Phosphatidylethanolamine (dioctadec-11-enoyl, n-C18:1) -> 2-Acyl-sn-glycero-3-phosphoethanolamine (n-C18:1) + H+ + Octadecenoate (n-C18:1)  (periplasm)

99. Phospholipase A2 (phosphatidylethanolamine, n-C18:0) (periplasm)
   H2O + Phosphatidylethanolamine (dioctadecanoyl, n-C18:0) -> 1-Acyl-sn-glycero-3-phosphoethanolamine (n-C18:0) + H+ + Octadecanoate (n-C18:0)  (periplasm)

100. Lysophospholipase L1 (2-acylglycerophosphoethanolamine, n-C18:0) (periplasm)
   1-Acyl-sn-glycero-3-phosphoethanolamine (n-C18:0) + H2O -> Sn-Glycero-3-phosphoethanolamine + H+ + Octadecanoate (n-C18:0)  (periplasm)